One subsystem of results_no_weight_file (opencobra/cobratoolbox), a genome-scale metabolic model of Escherichia coli str. K-12 substr. MG1655: 63 reactions.
The model file names no subsystems; reactions are grouped by the subsystem or pathway that their identifiers have in BiGG, VMH, KEGG or MetaCyc, so a group may be only a fragment of its pathway.

1. keratan sulfate 1,4-beta-D-galactanohydrolase
   H2O ⇌ (Gal)3(GlcNAc)2(S)3  (cytosol)

2. R07806
   H2O + (Gal)3(GlcNAc)2(S)3 ⇌ so4 + (Gal)3(GlcNAc)2(S)2  (cytosol)

3. R07807_c
   H2O + (Gal)3(GlcNAc)2(S)2 ⇌ gal + (Gal)2(GlcNAc)2(S)2  (cytosol)

4. R07808
   H2O + (Gal)2(GlcNAc)2(S)2 ⇌ so4 + (Gal)2(GlcNAc)2(S)1  (cytosol)

5. R07809_c
   H2O + (Gal)2(GlcNAc)2(S)1 ⇌ N-Acetyl-D-galactosamine + (Gal)2(GlcNAc)1(S)1  (cytosol)

6. R07810_c
   H2O + (Gal)2(GlcNAc)2(S)2 ⇌ N-Acetyl-D-galactosamine + (Gal)2(GlcNAc)1(S)1  (cytosol)

7. R07812
   H2O + (GlcA)2(GlcN)1(GlcNAc)1(LIdoA)1(S)4 ⇌ so4 + (GlcA)2(GlcN)1(GlcNAc)1(LIdoA)1(S)3  (cytosol)

8. R07813
   H2O + (GlcA)2(GlcN)1(GlcNAc)1(LIdoA)1(S)3 ⇌ L-Iduronic acid + (GlcA)2(GlcN)1(GlcNAc)1(S)3  (cytosol)

9. R07822
   H2O + (GalNAc)2(GlcA)1(LIdoA)1(S)2 ⇌ L-Iduronic acid + (GalNAc)2(GlcA)1(S)2  (cytosol)

10. R07823
   H2O + (GalNAc)2(GlcA)1(S)2 ⇌ so4 + (GalNAc)2(GlcA)1(S)1  (cytosol)

11. R07824
   H2O + (GalNAc)2(GlcA)1(S)1 ⇌ GalNAc + Chondroitin 4-sulfate  (cytosol)

12. R07825
   H2O + (GalNAc)2(GlcA)1(S)2 ⇌ Chondroitin 4-sulfate + N-Acetylgalactosamine 4-sulfate  (cytosol)

13. R07814
   H2O + (GlcA)2(GlcN)1(GlcNAc)1(S)3 ⇌ so4 + (GlcA)2(GlcN)1(GlcNAc)1(S)2  (cytosol)

14. acetyl_CoA_heparan_alpha_D_glucosaminide_N_acetyltransferase
   Acetyl-CoA + (GlcA)2(GlcN)1(GlcNAc)1(S)2 ⇌ CoA + (GlcA)2(GlcNAc)2(S)2  (cytosol)

15. R07816_c
   H2O + (GlcA)2(GlcNAc)2(S)2 ⇌ N-Acetyl-D-glucosamine + (GlcA)2(GlcNAc)1(S)2  (cytosol)

16. R07817
   H2O + (GlcA)2(GlcNAc)1(S)2 ⇌ so4 + (GlcA)2(GlcNAc)1(S)1  (cytosol)

17. R07818
   H2O + (GlcA)2(GlcNAc)1(S)1 ⇌ D-Glucuronate + (GlcA)1(GlcNAc)1(S)1  (cytosol)

18. R07819
   H2O + (GlcA)1(GlcNAc)1(S)1 ⇌ so4 + (GlcA)1(GlcNAc)1  (cytosol)

19. R07821
   H2O + (GalNAc)2(GlcA)1(LIdoA)1(S)3 ⇌ so4 + (GalNAc)2(GlcA)1(LIdoA)1(S)2  (cytosol)

20. R07811
   H2O ⇌ (GlcA)2(GlcN)1(GlcNAc)1(LIdoA)1(S)4  (cytosol)

21. R07820
   H2O ⇌ (GalNAc)2(GlcA)1(LIdoA)1(S)3  (cytosol)

22. keratan sulfate 1,4-beta-D-galactanohydrolase
   H2O ⇌ (Gal)3(GlcNAc)2(S)3  (extracellular space)

23. R07806_e
   H2O + (Gal)3(GlcNAc)2(S)3 ⇌ so4 + (Gal)3(GlcNAc)2(S)2  (extracellular space)

24. R07807_c
   H2O + (Gal)3(GlcNAc)2(S)2 ⇌ gal + (Gal)2(GlcNAc)2(S)2  (extracellular space)

25. R07808_e
   H2O + (Gal)2(GlcNAc)2(S)2 ⇌ so4 + (Gal)2(GlcNAc)2(S)1  (extracellular space)

26. R07809_c
   H2O + (Gal)2(GlcNAc)2(S)1 ⇌ N-Acetyl-D-galactosamine + (Gal)2(GlcNAc)1(S)1  (extracellular space)

27. R07810_c
   H2O + (Gal)2(GlcNAc)2(S)2 ⇌ N-Acetyl-D-galactosamine + (Gal)2(GlcNAc)1(S)1  (extracellular space)

28. R07812_e
   H2O + (GlcA)2(GlcN)1(GlcNAc)1(LIdoA)1(S)4 ⇌ so4 + (GlcA)2(GlcN)1(GlcNAc)1(LIdoA)1(S)3  (extracellular space)

29. R07813_e
   H2O + (GlcA)2(GlcN)1(GlcNAc)1(LIdoA)1(S)3 ⇌ L-Iduronic acid + (GlcA)2(GlcN)1(GlcNAc)1(S)3  (extracellular space)

30. R07822_e
   H2O + (GalNAc)2(GlcA)1(LIdoA)1(S)2 ⇌ L-Iduronic acid + (GalNAc)2(GlcA)1(S)2  (extracellular space)

31. R07823_e
   H2O + (GalNAc)2(GlcA)1(S)2 ⇌ so4 + (GalNAc)2(GlcA)1(S)1  (extracellular space)

32. R07824_e
   H2O + (GalNAc)2(GlcA)1(S)1 ⇌ GalNAc + Chondroitin 4-sulfate  (extracellular space)

33. R07825_e
   H2O + (GalNAc)2(GlcA)1(S)2 ⇌ Chondroitin 4-sulfate + N-Acetylgalactosamine 4-sulfate  (extracellular space)

34. R07814_e
   H2O + (GlcA)2(GlcN)1(GlcNAc)1(S)3 ⇌ so4 + (GlcA)2(GlcN)1(GlcNAc)1(S)2  (extracellular space)

35. acetyl_CoA_heparan_alpha_D_glucosaminide_N_acetyltransferase
   Acetyl-CoA + (GlcA)2(GlcN)1(GlcNAc)1(S)2 ⇌ CoA + (GlcA)2(GlcNAc)2(S)2  (extracellular space)

36. R07816_c
   H2O + (GlcA)2(GlcNAc)2(S)2 ⇌ N-Acetyl-D-glucosamine + (GlcA)2(GlcNAc)1(S)2  (extracellular space)

37. R07817_e
   H2O + (GlcA)2(GlcNAc)1(S)2 ⇌ so4 + (GlcA)2(GlcNAc)1(S)1  (extracellular space)

38. R07818_e
   H2O + (GlcA)2(GlcNAc)1(S)1 ⇌ D-Glucuronate + (GlcA)1(GlcNAc)1(S)1  (extracellular space)

39. R07819_e
   H2O + (GlcA)1(GlcNAc)1(S)1 ⇌ so4 + (GlcA)1(GlcNAc)1  (extracellular space)

40. R07821_e
   H2O + (GalNAc)2(GlcA)1(LIdoA)1(S)3 ⇌ so4 + (GalNAc)2(GlcA)1(LIdoA)1(S)2  (extracellular space)

41. R07811_e
   H2O ⇌ (GlcA)2(GlcN)1(GlcNAc)1(LIdoA)1(S)4  (extracellular space)

42. R07820_e
   H2O ⇌ (GalNAc)2(GlcA)1(LIdoA)1(S)3  (extracellular space)

43. keratan sulfate 1,4-beta-D-galactanohydrolase
   H2O ⇌ (Gal)3(GlcNAc)2(S)3  (periplasm)

44. R07806_p
   H2O + (Gal)3(GlcNAc)2(S)3 ⇌ so4 + (Gal)3(GlcNAc)2(S)2  (periplasm)

45. R07807_c
   H2O + (Gal)3(GlcNAc)2(S)2 ⇌ gal + (Gal)2(GlcNAc)2(S)2  (periplasm)

46. R07808_p
   H2O + (Gal)2(GlcNAc)2(S)2 ⇌ so4 + (Gal)2(GlcNAc)2(S)1  (periplasm)

47. R07809_c
   H2O + (Gal)2(GlcNAc)2(S)1 ⇌ N-Acetyl-D-galactosamine + (Gal)2(GlcNAc)1(S)1  (periplasm)

48. R07810_c
   H2O + (Gal)2(GlcNAc)2(S)2 ⇌ N-Acetyl-D-galactosamine + (Gal)2(GlcNAc)1(S)1  (periplasm)

49. R07812_p
   H2O + (GlcA)2(GlcN)1(GlcNAc)1(LIdoA)1(S)4 ⇌ so4 + (GlcA)2(GlcN)1(GlcNAc)1(LIdoA)1(S)3  (periplasm)

50. R07813_p
   H2O + (GlcA)2(GlcN)1(GlcNAc)1(LIdoA)1(S)3 ⇌ L-Iduronic acid + (GlcA)2(GlcN)1(GlcNAc)1(S)3  (periplasm)

51. R07822_p
   H2O + (GalNAc)2(GlcA)1(LIdoA)1(S)2 ⇌ L-Iduronic acid + (GalNAc)2(GlcA)1(S)2  (periplasm)

52. R07823_p
   H2O + (GalNAc)2(GlcA)1(S)2 ⇌ so4 + (GalNAc)2(GlcA)1(S)1  (periplasm)

53. R07824_p
   H2O + (GalNAc)2(GlcA)1(S)1 ⇌ GalNAc + Chondroitin 4-sulfate  (periplasm)

54. R07825_p
   H2O + (GalNAc)2(GlcA)1(S)2 ⇌ Chondroitin 4-sulfate + N-Acetylgalactosamine 4-sulfate  (periplasm)

55. R07814_p
   H2O + (GlcA)2(GlcN)1(GlcNAc)1(S)3 ⇌ so4 + (GlcA)2(GlcN)1(GlcNAc)1(S)2  (periplasm)

56. acetyl_CoA_heparan_alpha_D_glucosaminide_N_acetyltransferase
   Acetyl-CoA + (GlcA)2(GlcN)1(GlcNAc)1(S)2 ⇌ CoA + (GlcA)2(GlcNAc)2(S)2  (periplasm)

57. R07816_c
   H2O + (GlcA)2(GlcNAc)2(S)2 ⇌ N-Acetyl-D-glucosamine + (GlcA)2(GlcNAc)1(S)2  (periplasm)

58. R07817_p
   H2O + (GlcA)2(GlcNAc)1(S)2 ⇌ so4 + (GlcA)2(GlcNAc)1(S)1  (periplasm)

59. R07818_p
   H2O + (GlcA)2(GlcNAc)1(S)1 ⇌ D-Glucuronate + (GlcA)1(GlcNAc)1(S)1  (periplasm)

60. R07819_p
   H2O + (GlcA)1(GlcNAc)1(S)1 ⇌ so4 + (GlcA)1(GlcNAc)1  (periplasm)

61. R07821_p
   H2O + (GalNAc)2(GlcA)1(LIdoA)1(S)3 ⇌ so4 + (GalNAc)2(GlcA)1(LIdoA)1(S)2  (periplasm)

62. R07811_p
   H2O ⇌ (GlcA)2(GlcN)1(GlcNAc)1(LIdoA)1(S)4  (periplasm)

63. R07820_p
   H2O ⇌ (GalNAc)2(GlcA)1(LIdoA)1(S)3  (periplasm)

Subsystem: Glycosaminoglycan degradation